One subsystem of lane121s003952_megahit (franciscozorrilla/soil_auxo), a genome-scale metabolic model of an organism or community that the file does not name: 4 reactions and 1 gene.
The model file names no subsystems; reactions are grouped by the subsystem or pathway that their identifiers have in BiGG, VMH, KEGG or MetaCyc, so a group may be only a fragment of its pathway.

1. Alpha-glucuronidase, de-branching xylan
   H2O + Xylan (4 backbone units, 1 glcur side chain) ⇌ D-Glucuronate + Xylotetraose  (cytosol)

2. Exo-xylosidase
   3 H2O + Xylotetraose ⇌ 4 D-Xylose  (cytosol)
   Genes: k141_184_flag_0_multi_229_9973_len_1007682_232

3. Exo-xylosidase
   2 H2O + Xylotriose ⇌ 3 D-Xylose  (cytosol)
   Genes: k141_184_flag_0_multi_229_9973_len_1007682_232

4. Exo-xylosidase
   H2O + Xylobiose ⇌ 2 D-Xylose  (cytosol)
   Genes: k141_184_flag_0_multi_229_9973_len_1007682_232

Subsystem: Xylan Metabolism